AGORA2 Salmonella enterica subsp enterica serovar Typhimurium str STm9: Sulfur metabolism
Organism: Salmonella enterica subsp enterica serovar Typhimurium str STm9
12 reactions and 20 genes.

1. S-Alkyl-L-cysteine S-oxide alkyl-sulfenate-lyase (ACOASL)
   S-Alkyl-L-cysteine S-oxide ⇌ 2-aminoacrylic acid + Alkyl sulfenate  (cytosol)
   Genes: WP_001738522.1 or B577_RS40605

2. thiol-containing-reductant:hydroperoxide oxidoreductase (H2O2OR)
   2 Aryl thiol + Hydroperoxide ⇌ H2O + alcohol + Oxidized thiol-containing reductant (R-S-S-R)  (cytosol)
   Genes: WP_000152297.1 or WP_001068686.1

3. 2-mercaptoethanesulfonate,acetoacetate:NADP+ oxidoreductase (MESAAOR)
   Acetoacetate + Coenzyme M + NADP+ ⇌ CO2 + NADPH + 2-(2-Oxopropylthio)ethanesulfonate  (cytosol)
   Genes: WP_000537407.1

4. S-Methyl-3-phospho-1-thio-D-glycerate phosphohydrolase (MPTGPH)
   H2O + S-Methyl-3-phospho-1-thio-D-glycerate ⇌ H+ + S-Methyl-1-thio-D-glycerate + phosphate  (cytosol)
   Genes: WP_000359655.1 or B577_RS48045

5. Sulfoacetaldehyde acetyltransferase (SACALDACT), EC 2.3.3.15
   phosphate + Sulfoacetaldehyde → Acetyl phosphate + H+ + Sulfite  (cytosol)
   Genes: WP_000132749.1 or B577_RS36810

6. sulfite reductase (NADPH2) (SULRi), EC 1.8.1.2
   5 H+ + 3 NADPH + Sulfite → 3 H2O + Hydrogen sulfide + 3 NADP+  (cytosol)
   Genes: 1218149.3.2873_14.peg or 1218149.3.2874_15.peg

7. Thiosulfate thiol sulfurtransferase (TSULST)
   2 Reduced glutathione + thiosulfate(2-) ⇌ Oxidized glutathione + Hydrogen sulfide + Sulfite  (cytosol)
   Genes: WP_000143859.1

8. Thiosulfate Sulfurtransferase (THSFST), EC 2.8.1.1
   hydrogen cyanide + thiosulfate(2-) ⇌ H+ + Sulfite + thiocyanate  (cytosol)
   Genes: B577_RS47840

9. Sulfate adenyltransferase (SADT2), EC 2.7.7.4
   ATP + GTP + H2O + sulfate → 5-adenylyl sulfate(2-) + GDP + phosphate + Diphosphate  (cytosol)
   Genes: (B577_RS41675 or WP_000372384.1) and B577_RS41680

10. 3-Phosphoadenylylsulfate:triglucosyl-1-O-alkyl-2-O-acylglycerol 6-sulfotransferase (TGAAGST)
   alpha-D-Glucosyl-1,6-alpha-D-glucosyl-1,6-alpha-D-glucosyl-1,3-1-O- alkyl-2-O-acylglycerol + Phosphoadenosine phosphosulfate ⇌ 6-Sulfo-alpha-D-glucosyl-1,6-alpha-D-glucosyl-1,6-alpha-D-glucosyl- 1,3-1-O-alkyl-2-O-acylglycerol + H+ + adenosine 3,5-bismonophosphate(4-)  (cytosol)
   Genes: WP_000899636.1 or WP_000460259.1

11. AMP,sulfite:thioredoxin-disulfide oxidoreductase(adenosine-5-phosphosulfate-forming) (PAAMOR), EC 1.8.4.10
   H2O + Phosphoadenosine phosphosulfate + Reduced thioredoxin → AMP + 2 H+ + phosphate + Sulfite + Oxidized thioredoxin  (cytosol)
   Genes: B577_RS41620 and unknown gene

12. Thioredoxin reductase (EC 1.8.1.9) (TRDRr)
   H+ + NADPH + Oxidized thioredoxin ⇌ NADP+ + Reduced thioredoxin  (cytosol)
   Genes: B577_RS34970

Genes: WP_001738522.1, B577_RS40605, WP_000152297.1, WP_001068686.1, WP_000537407.1, WP_000359655.1, B577_RS48045, B577_RS41620, WP_000132749.1, B577_RS36810, B577_RS41675, WP_000372384.1, B577_RS41680, 1218149.3.2873_14.peg, 1218149.3.2874_15.peg, WP_000899636.1, WP_000460259.1, B577_RS47840, B577_RS34970, WP_000143859.1